Path2Models BMID000000141002: Benzoate degradation
Organism: Mycoplasma hyorhinis (strain HUB-1)
1 reaction.
The model assigns no subsystems; reactions are grouped by the KEGG pathway of their KEGG reaction, so a group may be only a fragment of its pathway. Arrows are two-way because the pipeline did not curate directions.

1. acetaldehyde:NAD+ oxidoreductase (CoA-acetylating) (MNXR353_i), EC 1.2.1.10
   H(+) + NADH(2-) + acetyl-CoA(4-) <=> CoA + acetaldehyde + NAD(+)  (intracellular)